AGORA2 Escherichia coli APEC O1: Zeatin biosynthesis
Organism: Escherichia coli APEC O1
3 reactions and 3 genes.

reaction | equation | compartment | EC | gene rule | PMID
2IPDPIPT: 2-Isopentenyl-diphosphate:ATP delta2-isopentenyltransferase | ATP + Dimethylallyl diphosphate + H+ <-> Isopentenyladenosine-5-triphosphate + Diphosphate | cytosol | - | APECO1_RS18335 or WP_000764750.1 | -
ASAL: O-Acetyl-L-serine acetate-lyase (adding N6-substituted adenine) | O-Acetyl-L-serine + trans-Zeatin <-> Acetate + H+ + Lupinate | cytosol | - | WP_001109195.1 | -
IPDPIPT: 2-Isopentenyl-diphosphate:ADP delta2-isopentenyltransferase | ADP + Dimethylallyl diphosphate + H+ <-> Isopnetenyladenosine-5-diphosphate + Diphosphate | cytosol | - | APECO1_RS18335 or WP_000764750.1 | -

Genes: APECO1_RS18335, WP_000764750.1, WP_001109195.1